One subsystem of bin80.mdl (vicru93/Community-scale-metabolic-modelling-in-AD), a genome-scale metabolic model of an organism or community that the file does not name: 7 reactions.
The model file names no subsystems; reactions are grouped by the subsystem or pathway that their identifiers have in BiGG, VMH, KEGG or MetaCyc, so a group may be only a fragment of its pathway.

- Glycerone + Glyceraldehyde3-phosphate => D-Xylulose5-phosphate + Formaldehyde in the cytosol. D-Xylulose-5-phosphate:formaldehyde glycolaldehydetransferase (EC 2.2.1.3), no gene assigned.
- Formaldehyde + (CH3)2NH => (CH3)3NO + H+ in the cytosol. Trimethylamine-N-oxide formaldehyde-lyase (EC 4.1.2.32), no gene assigned.
- Formaldehyde + 2 H+ + 2 Cytochrome c2+ => 2 Cytochrome c3+ + Methanol in the cytosol. methanol:ferricytochrome-c oxidoreductase (EC 1.1.2.7), no gene assigned.
- Methanol + CoM => H2O + Methyl CoM in the cytosol. Methanol: coenzyme M methyltransferase (EC 2.1.1.-, 2.1.1.90), no gene assigned.
- NADP + Formate => NADPH + CO2 in the cytosol. Formate:NADP+ oxidoreductase (EC 1.17.1.10, 1.2.1.43), no gene assigned.
- Glycerone-phosphate + Glyceraldehyde3-phosphate => D-fructose-1,6-bisphosphate in the cytosol. D-fructose-1,6-bisphosphate D-glyceraldehyde-3-phosphate-lyase (glycerone-phosphate-forming) (EC 4.1.2.13), no gene assigned.
- D-fructose-1,6-bisphosphate + H2O => Phosphate + D-fructose-6-phosphate in the cytosol. D-Fructose-1,6-bisphosphate 1-phosphohydrolase (EC 3.1.3.11), no gene assigned.

Subsystem: Methane metabolism